# Biosynthesis of secondary metabolites - Evansella cellulosilytica (part 2 of 3)
KEGG pathway bco01110
Organism: Evansella cellulosilytica (Prokaryotes > Bacteria > Bacilli > Evansella)
Derived from the reference map by orthology, which does not show that the pathway is active here.

## Ornithine-ammonia cycle (module M00978, partly present)
1) Ammonia <=> L-Glutamine. ATP + L-Glutamate + Ammonia <=> ADP + Orthophosphate + L-Glutamine (R00253, EC 6.3.1.2). Catalysed by glutamine synthetase: Bcell_2407, Bcell_2796.
2) L-Glutamine <=> Carbamoyl phosphate. 2 ATP + L-Glutamine + HCO3- + H2O <=> 2 ADP + Orthophosphate + L-Glutamate + Carbamoyl phosphate (R00575, EC 6.3.5.5). Catalysed by carbamoyl-phosphate synthase large subunit: Bcell_2567, Bcell_3608, Bcell_4200; carbamoyl-phosphate synthase small subunit: Bcell_2568, Bcell_4201.
3) Carbamoyl phosphate <=> L-Citrulline. Carbamoyl phosphate + L-Ornithine <=> Orthophosphate + L-Citrulline (R01398, EC 2.1.3.3). Catalysed by ornithine carbamoyltransferase: Bcell_4199.
4) L-Citrulline <=> N-(L-Arginino)succinate. ATP + L-Citrulline + L-Aspartate <=> AMP + Diphosphate + N-(L-Arginino)succinate (R01954, EC 6.3.4.5). Catalysed by argininosuccinate synthase: Bcell_4198.
5) N-(L-Arginino)succinate <=> L-Arginine. N-(L-Arginino)succinate <=> Fumarate + L-Arginine (R01086, EC 4.3.2.1). Catalysed by argininosuccinate lyase: Bcell_4197.
6) L-Arginine <=> CO2 + Ammonia. Reaction R13308. No gene is listed for this step.

## Glyoxylate cycle (module M00012, partly present)
1) Acetyl-CoA + Oxaloacetate <=> Citrate. Citrate + CoA <=> Acetyl-CoA + H2O + Oxaloacetate (R00351, EC 2.3.3.1). Catalysed by citrate synthase: Bcell_3220.
2) Citrate <=> cis-Aconitate. Citrate <=> cis-Aconitate + H2O (R01325, EC 4.2.1.3). Catalysed by aconitate hydratase: Bcell_2140.
3) cis-Aconitate <=> Isocitrate. Isocitrate <=> cis-Aconitate + H2O (R01900, EC 4.2.1.3). Catalysed by aconitate hydratase: Bcell_2140.
4) Isocitrate <=> Glyoxylate. Reaction R00479. No gene is listed for this step.
5) Acetyl-CoA + Glyoxylate => (S)-Malate. Reaction R00472 or R00473 then R10612. No gene is listed for this step.
6) (S)-Malate <=> Oxaloacetate. (S)-Malate + NAD+ <=> Oxaloacetate + NADH + H+ (R00342, EC 1.1.1.37). Catalysed by malate dehydrogenase: Bcell_3218.

## Phenylalanine biosynthesis, chorismate => phenylpyruvate => phenylalanine (module M00024, partly present)
1) Chorismate <=> Prephenate (R01715, EC 5.4.99.5). Catalysed by chorismate mutase: Bcell_1875; chorismate mutase: Bcell_1485; 3-deoxy-7-phosphoheptulonate synthase / chorismate mutase: Bcell_3274.
2) Prephenate <=> Phenylpyruvate. Prephenate <=> Phenylpyruvate + H2O + CO2 (R01373, EC 4.2.1.51). Catalysed by prephenate dehydratase: Bcell_1486.
3) Phenylpyruvate <=> L-Phenylalanine. L-Phenylalanine + 2-Oxoglutarate <=> Phenylpyruvate + L-Glutamate (R00694, EC 2.6.1.9). Catalysed by histidinol-phosphate aminotransferase: Bcell_1881.

## Further reactions
  Delta7-Avenasterol <=> 5-Dehydroavenasterol. Delta7-Avenasterol + 2 Ferrocytochrome b5 + Oxygen + 2 H+ <=> 5-Dehydroavenasterol + 2 Ferricytochrome b5 + 2 H2O (R07486, EC 1.14.19.20). Catalysed by Delta7-sterol 5-desaturase: Bcell_3869.
  Episterol <=> 5-Dehydroepisterol. Episterol + 2 Ferrocytochrome b5 + Oxygen + 2 H+ <=> 5-Dehydroepisterol + 2 Ferricytochrome b5 + 2 H2O (R07491, EC 1.14.19.20). Catalysed by Delta7-sterol 5-desaturase: Bcell_3869.
  trans,trans-Farnesyl diphosphate <=> Presqualene diphosphate. 2 trans,trans-Farnesyl diphosphate <=> Diphosphate + Presqualene diphosphate (R00702, EC 2.5.1.96). Catalysed by 4,4'-diapophytoene synthase: Bcell_3989.
  3-Oxo-OPC8-CoA <=> OPC6-CoA. OPC6-CoA + Acetyl-CoA <=> CoA + 3-Oxo-OPC8-CoA (R07891, EC 2.3.1.16). Catalysed by acetyl-CoA acyltransferase: Bcell_3449.
  3-Oxo-OPC6-CoA <=> OPC4-CoA. OPC4-CoA + Acetyl-CoA <=> CoA + 3-Oxo-OPC6-CoA (R07895, EC 2.3.1.16). Catalysed by acetyl-CoA acyltransferase: Bcell_3449.
  3-Oxo-OPC4-CoA <=> (+)-7-Isojasmonic acid CoA. (+)-7-Isojasmonic acid CoA + Acetyl-CoA <=> CoA + 3-Oxo-OPC4-CoA (R07899, EC 2.3.1.16). Catalysed by acetyl-CoA acyltransferase: Bcell_3449.
  Acetyl-CoA <=> Acetoacetyl-CoA. 2 Acetyl-CoA <=> CoA + Acetoacetyl-CoA (R00238, EC 2.3.1.16, 2.3.1.9). Catalysed by acetyl-CoA C-acetyltransferase: Bcell_4117; acetyl-CoA acyltransferase: Bcell_3449.
  trans-Anhydromevalonate 5-phosphate <=> Isopentenyl phosphate. trans-Anhydromevalonate 5-phosphate <=> Isopentenyl phosphate + CO2 (R12895, EC 4.1.1.126). Catalysed by flavin prenyltransferase: Bcell_1868.
  2-Phosphoglycolate <=> Glycolate. 2-Phosphoglycolate + H2O <=> Glycolate + Orthophosphate (R01334, EC 3.1.3.18). Catalysed by phosphoglycolate phosphatase: Bcell_0632.
  Hydrogen peroxide <=> Oxygen. 2 Hydrogen peroxide <=> Oxygen + 2 H2O (R00009, EC 1.11.1.6). Catalysed by catalase: Bcell_0008.
  Glycine <=> L-Serine. 5,10-Methylenetetrahydrofolate + Glycine + H2O <=> Tetrahydrofolate + L-Serine (R00945, EC 2.1.2.1). Catalysed by glycine hydroxymethyltransferase: Bcell_4082.
  Hydroxypyruvate <=> D-Glycerate. D-Glycerate + NAD+ <=> Hydroxypyruvate + NADH + H+ (R01388, EC 1.1.1.26, 1.1.1.81). Catalysed by glyoxylate reductase: Bcell_1349; glyoxylate/hydroxypyruvate/2-ketogluconate reductase: Bcell_2041.
  Hydroxypyruvate <=> D-Glycerate. D-Glycerate + NADP+ <=> Hydroxypyruvate + NADPH + H+ (R01392, EC 1.1.1.79, 1.1.1.81). Catalysed by glyoxylate/hydroxypyruvate/2-ketogluconate reductase: Bcell_2041.
  Glycine <=> Ammonia. Glycine + Tetrahydrofolate + NAD+ <=> 5,10-Methylenetetrahydrofolate + Ammonia + CO2 + NADH + H+ (R01221, EC 1.4.1.27). Catalysed by glycine cleavage system P protein (glycine dehydrogenase) subunit 1: Bcell_1687; glycine cleavage system P protein (glycine dehydrogenase) subunit 2: Bcell_1688; dihydrolipoyl dehydrogenase: Bcell_1733, Bcell_2665, Bcell_3086; glycine cleavage system T protein (aminomethyltransferase): Bcell_1686; glycine cleavage system H protein: Bcell_3445.
  Demethylmenaquinol <=> Menaquinol. Demethylmenaquinol + S-Adenosyl-L-methionine <=> Menaquinol + S-Adenosyl-L-homocysteine (R09736, EC 2.1.1.163). Catalysed by demethylmenaquinone methyltransferase / 2-methoxy-6-polyprenyl-1,4-benzoquinol methylase: Bcell_1866.
  4-Hydroxybenzoate + all-trans-Polyprenyl diphosphate <=> 4-Hydroxy-3-polyprenylbenzoate. all-trans-Polyprenyl diphosphate + 4-Hydroxybenzoate <=> 4-Hydroxy-3-polyprenylbenzoate + Diphosphate (R05000, EC 2.5.1.39). Catalysed by 4-hydroxybenzoate polyprenyltransferase: Bcell_1867, Bcell_2833.
  4-Hydroxy-3-polyprenylbenzoate <=> 2-Polyprenylphenol. 2-Polyprenylphenol + CO2 <=> 4-Hydroxy-3-polyprenylbenzoate (R04985, EC 4.1.1.98). Catalysed by 4-hydroxy-3-polyprenylbenzoate decarboxylase: Bcell_0664; flavin prenyltransferase: Bcell_1868.
  2-Methoxy-6-all-trans-polyprenyl-1,4-benzoquinol <=> 5-Methoxy-2-methyl-3-(all-trans-polyprenyl)benzene-1,4-diol. S-Adenosyl-L-methionine + 2-Methoxy-6-all-trans-polyprenyl-1,4-benzoquinol <=> S-Adenosyl-L-homocysteine + 5-Methoxy-2-methyl-3-(all-trans-polyprenyl)benzene-1,4-diol (R09737, EC 2.1.1.201). Catalysed by demethylmenaquinone methyltransferase / 2-methoxy-6-polyprenyl-1,4-benzoquinol methylase: Bcell_1866.
  D-Fructose 6-phosphate <=> D-Mannose 6-phosphate. D-Mannose 6-phosphate <=> D-Fructose 6-phosphate (R00772, EC 5.3.1.8). Catalysed by mannose-6-phosphate isomerase: Bcell_3596.
  Anthraniloyl-CoA <=> 2-Methylquinolin-4-ol. Anthraniloyl-CoA + 2 Malonyl-CoA <=> 2-Methylquinolin-4-ol + 3 CO2 + 3 CoA (R12049, EC 2.3.1.-). Catalysed by acyl carrier protein: Bcell_2534.
  Indoleglycerol phosphate <=> Indole. Indoleglycerol phosphate <=> Indole + D-Glyceraldehyde 3-phosphate (R02340, EC 4.2.1.20). Catalysed by tryptophan synthase alpha chain: Bcell_1880; tryptophan synthase beta chain: Bcell_0516, Bcell_1879.
  L-Methionine <=> S-Adenosyl-L-methionine. Orthophosphate + Diphosphate + S-Adenosyl-L-methionine <=> ATP + L-Methionine + H2O (R00177, EC 2.5.1.6). Catalysed by S-adenosylmethionine synthetase: Bcell_3325.
  Chorismate <=> Anthranilate. Chorismate + Ammonia <=> Anthranilate + Pyruvate + H2O (R00985, EC 4.1.3.27). Catalysed by anthranilate synthase component I: Bcell_1876.
  Chorismate <=> Anthranilate. Chorismate + L-Glutamine <=> Anthranilate + Pyruvate + L-Glutamate (R00986, EC 4.1.3.27). Catalysed by anthranilate synthase component I: Bcell_1876.
  Anthranilate <=> N-(5-Phospho-D-ribosyl)anthranilate. N-(5-Phospho-D-ribosyl)anthranilate + Diphosphate <=> Anthranilate + 5-Phospho-alpha-D-ribose 1-diphosphate (R01073, EC 2.4.2.18). Catalysed by anthranilate phosphoribosyltransferase: Bcell_0875, Bcell_1877.
  1-(2-Carboxyphenylamino)-1-deoxy-D-ribulose 5-phosphate <=> Indoleglycerol phosphate. 1-(2-Carboxyphenylamino)-1-deoxy-D-ribulose 5-phosphate <=> Indoleglycerol phosphate + CO2 + H2O (R03508, EC 4.1.1.48). Catalysed by indole-3-glycerol phosphate synthase: Bcell_1878.
  Indoleglycerol phosphate <=> L-Tryptophan. L-Serine + Indoleglycerol phosphate <=> L-Tryptophan + D-Glyceraldehyde 3-phosphate + H2O (R02722, EC 4.2.1.20). Catalysed by tryptophan synthase alpha chain: Bcell_1880; tryptophan synthase beta chain: Bcell_0516, Bcell_1879.
  Fe-coproporphyrin III <=> Heme. Fe-coproporphyrin III + 2 S-Adenosyl-L-methionine <=> Heme + 2 CO2 + 2 5'-Deoxyadenosine + 2 L-Methionine (R12002, EC 1.3.98.6). Catalysed by AdoMet-dependent heme synthase: Bcell_1180, Bcell_2937.
  Fe-coproporphyrin III <=> Heme. Fe-coproporphyrin III + 2 Hydrogen peroxide <=> Heme + 2 CO2 + 4 H2O (R11522, EC 1.3.98.5). Catalysed by hydrogen peroxide-dependent heme synthase: Bcell_4134.
  L-Arogenate <=> L-Phenylalanine. L-Arogenate <=> L-Phenylalanine + H2O + CO2 (R00691, EC 4.2.1.51). Catalysed by prephenate dehydratase: Bcell_1486.
  Presqualene diphosphate <=> 4,4'-Diapophytoene. Presqualene diphosphate <=> 4,4'-Diapophytoene + Diphosphate (R09793, EC 2.5.1.96). Catalysed by 4,4'-diapophytoene synthase: Bcell_3989.
  trans,trans-Farnesyl diphosphate <=> di-trans,poly-cis-Undecaprenyl diphosphate. trans,trans-Farnesyl diphosphate + 8 Isopentenyl diphosphate <=> di-trans,poly-cis-Undecaprenyl diphosphate + 8 Diphosphate (R06447, EC 2.5.1.31). Catalysed by undecaprenyl diphosphate synthase: Bcell_2466.
  trans,trans-Farnesyl diphosphate <=> all-trans-Heptaprenyl diphosphate. trans,trans-Farnesyl diphosphate + 4 Isopentenyl diphosphate <=> all-trans-Heptaprenyl diphosphate + 4 Diphosphate (R09247, EC 2.5.1.30). Catalysed by heptaprenyl diphosphate synthase component 1: Bcell_1865; heptaprenyl diphosphate synthase component 2: Bcell_1870.
  S-Farnesyl protein <=> Protein C-terminal S-farnesyl-L-cysteine. S-Farnesyl protein + H2O <=> Protein C-terminal S-farnesyl-L-cysteine + Peptide (R09845, EC 3.4.24.84). Catalysed by STE24 endopeptidase: Bcell_0528.
  Acyl-carrier protein + Malonyl-CoA <=> Malonyl-[acyl-carrier protein]. Malonyl-CoA + Acyl-carrier protein <=> CoA + Malonyl-[acyl-carrier protein] (R01626, EC 2.3.1.39). Catalysed by [acyl-carrier-protein] S-malonyltransferase: Bcell_2536.
  Acetyl-CoA <=> Malonyl-CoA. ATP + Acetyl-CoA + HCO3- <=> ADP + Orthophosphate + Malonyl-CoA (R00742, EC 6.4.1.2). Catalysed by acetyl-CoA carboxylase, biotin carboxylase subunit: Bcell_1711; acetyl-CoA carboxylase carboxyl transferase subunit alpha: Bcell_3226; acetyl-CoA carboxylase carboxyl transferase subunit beta: Bcell_3227; acetyl-CoA carboxylase biotin carboxyl carrier protein: Bcell_1710.
  Acetaldehyde <=> Acetate. Acetaldehyde + NAD+ + H2O <=> Acetate + NADH + H+ (R00710, EC 1.2.1.3). Catalysed by aldehyde dehydrogenase (NAD+): Bcell_0784.
  Acetate <=> Acetyl-CoA. ATP + Acetate + CoA <=> AMP + Diphosphate + Acetyl-CoA (R00235, EC 6.2.1.1). Catalysed by acetyl-CoA synthetase: Bcell_1949.
  Propanoyl-CoA + Acetyl-CoA <=> 2-Methylacetoacetyl-CoA. Propanoyl-CoA + Acetyl-CoA <=> CoA + 2-Methylacetoacetyl-CoA (R00927, EC 2.3.1.16). Catalysed by acetyl-CoA acyltransferase: Bcell_3449.
  cis-beta-D-Glucosyl-2-hydroxycinnamate <=> cis-2-Hydroxycinnamate. cis-beta-D-Glucosyl-2-hydroxycinnamate + H2O <=> cis-2-Hydroxycinnamate + D-Glucose (R04998, EC 3.2.1.21). Catalysed by beta-glucosidase: Bcell_0705, Bcell_4264; beta-glucosidase: Bcell_0282.
  Malonyl-CoA <=> Dodecanoyl-[acyl-carrier protein]. Malonyl-CoA + Acetyl-CoA <=> Dodecanoyl-[acyl-carrier protein] (R11671). Catalysed by 3-oxoacyl-[acyl-carrier protein] reductase: Bcell_0663, Bcell_0944, Bcell_0969, Bcell_2436, Bcell_2535, Bcell_3239; enoyl-[acyl-carrier protein] reductase I: Bcell_2889; [acyl-carrier-protein] S-malonyltransferase: Bcell_2536.
  Glycerone phosphate <=> sn-Glycerol 1-phosphate. sn-Glycerol 1-phosphate + NAD+ <=> Glycerone phosphate + NADH + H+ (R05679, EC 1.1.1.261). Catalysed by glycerol-1-phosphate dehydrogenase [NAD(P)+]: Bcell_2234.
  sn-Glycerol 1-phosphate <=> Heptaprenylglyceryl phosphate. sn-Glycerol 1-phosphate + all-trans-Heptaprenyl diphosphate <=> Heptaprenylglyceryl phosphate + Diphosphate (R12699, EC 2.5.1.-). Catalysed by heptaprenylglyceryl phosphate synthase: Bcell_0430.
  Heptaprenylglycerol <=> Diacetylheptaprenylglycerol. Heptaprenylglycerol + 2 Acetyl-CoA <=> Diacetylheptaprenylglycerol + 2 CoA (R12701, EC 2.3.1.-). Catalysed by heptaprenylglycerol acetyltransferase: Bcell_3570.
  Glycerone phosphate <=> sn-Glycerol 1-phosphate. sn-Glycerol 1-phosphate + NADP+ <=> Glycerone phosphate + NADPH + H+ (R05680, EC 1.1.1.261). Catalysed by glycerol-1-phosphate dehydrogenase [NAD(P)+]: Bcell_2234.
  Pyruvate <=> Phosphoenolpyruvate. ATP + Pyruvate <=> ADP + Phosphoenolpyruvate (R00200, EC 2.7.1.40). Catalysed by pyruvate kinase: Bcell_3224.
  Pyruvate <=> Acetyl-CoA. Pyruvate + CoA + NAD+ <=> Acetyl-CoA + CO2 + NADH + H+ (R00209, EC 1.2.1.104). Catalysed by pyruvate dehydrogenase E1 component subunit alpha: Bcell_2668; pyruvate dehydrogenase E1 component subunit beta: Bcell_2667; dihydrolipoyl dehydrogenase: Bcell_1733, Bcell_2665, Bcell_3086; pyruvate dehydrogenase E2 component (dihydrolipoyllysine-residue acetyltransferase): Bcell_2666.
  Pyruvate <=> Acetyl-CoA. 2 Reduced ferredoxin + Acetyl-CoA + CO2 + 2 H+ <=> 2 Oxidized ferredoxin + Pyruvate + CoA (R01196, EC 1.2.7.1, 1.2.7.11). Catalysed by pyruvate ferredoxin oxidoreductase alpha subunit: Bcell_2176; pyruvate ferredoxin oxidoreductase gamma subunit: Bcell_2177; 2-oxoglutarate/2-oxoacid ferredoxin oxidoreductase subunit alpha: Bcell_0769, Bcell_2425; 2-oxoglutarate/2-oxoacid ferredoxin oxidoreductase subunit beta: Bcell_0770, Bcell_2424.
  4-Coumarate <=> 4-Hydroxystyrene. 4-Coumarate <=> 4-Hydroxystyrene + CO2 (R02952, EC 4.1.1.102). Catalysed by flavin prenyltransferase: Bcell_1868.
  Sinapyl alcohol <=> Syringyl lignin (R03919, EC 1.11.1.21). Catalysed by catalase-peroxidase: Bcell_0468.
  L-Tyrosine <=> 3-(4-Hydroxyphenyl)pyruvate. L-Tyrosine + 2-Oxoglutarate <=> 3-(4-Hydroxyphenyl)pyruvate + L-Glutamate (R00734, EC 2.6.1.9). Catalysed by histidinol-phosphate aminotransferase: Bcell_1881.
  Coniferyl alcohol <=> Guaiacyl lignin (R02596, EC 1.11.1.21). Catalysed by catalase-peroxidase: Bcell_0468.
  4-Coumaryl alcohol <=> p-Hydroxyphenyl lignin (R04007, EC 1.11.1.21). Catalysed by catalase-peroxidase: Bcell_0468.
  Dimethylallyl diphosphate <=> tRNA containing 6-isopentenyladenosine. Dimethylallyl diphosphate + tRNA adenine <=> Diphosphate + tRNA containing 6-isopentenyladenosine (R01122, EC 2.5.1.75). Catalysed by tRNA dimethylallyltransferase: Bcell_2413.
  Dimethylallyl diphosphate <=> 1-Hydroxy-2-methyl-2-butenyl 4-diphosphate. Dimethylallyl diphosphate + 2 Oxidized ferredoxin + H2O <=> 1-Hydroxy-2-methyl-2-butenyl 4-diphosphate + 2 Reduced ferredoxin + 2 H+ (R08210, EC 1.17.7.4). Catalysed by 4-hydroxy-3-methylbut-2-en-1-yl diphosphate reductase: Bcell_1622.
  Chorismate <=> 3-[(1-Carboxyvinyl)oxy]benzoate. Chorismate <=> 3-[(1-Carboxyvinyl)oxy]benzoate + H2O (R10666, EC 4.2.1.151). Catalysed by chorismate dehydratase: Bcell_1869.
  3-[(1-Carboxyvinyl)oxy]benzoate <=> 6-Amino-6-deoxyfutalosine. S-Adenosyl-L-methionine + 3-[(1-Carboxyvinyl)oxy]benzoate + H2O <=> 6-Amino-6-deoxyfutalosine + L-Methionine + HCO3- (R10667, EC 2.5.1.120). Catalysed by aminodeoxyfutalosine synthase: Bcell_3405.
  Dehypoxanthine futalosine <=> Cyclic dehypoxanthine futalosine. Dehypoxanthine futalosine + S-Adenosyl-L-methionine <=> Cyclic dehypoxanthine futalosine + 5'-Deoxyadenosine + L-Methionine (R08588, EC 1.21.98.1). Catalysed by cyclic dehypoxanthinyl futalosine synthase: Bcell_3204.
  Cyclic dehypoxanthine futalosine <=> 1,4-Dihydroxy-6-naphthoate. Cyclic dehypoxanthine futalosine <=> 1,4-Dihydroxy-6-naphthoate + Glycerone (R08589, EC 4.1.99.29). Catalysed by 5,8-dihydroxy-2-naphthoate synthase: Bcell_0851.
  Menaquinone <=> Menaquinol. Menaquinone + H+ + NADH <=> Menaquinol + NAD+ (R02964, EC 1.6.5.2). Catalysed by NAD(P)H dehydrogenase (quinone): Bcell_0819; NAD(P)H dehydrogenase (quinone): Bcell_0265, Bcell_0495.
  Futalosine <=> Dehypoxanthine futalosine. Futalosine + H2O <=> Dehypoxanthine futalosine + Hypoxanthine (R08587, EC 3.2.2.26). Catalysed by futalosine hydrolase: Bcell_0852.
  Phylloquinol <=> Phylloquinone. Phylloquinone + NADH + H+ <=> Phylloquinol + NAD+ (R03816, EC 1.6.5.2). Catalysed by NAD(P)H dehydrogenase (quinone): Bcell_0819; NAD(P)H dehydrogenase (quinone): Bcell_0265, Bcell_0495.
  L-Valine <=> 3-Methyl-2-oxobutanoic acid. L-Valine + H2O + NAD+ <=> 3-Methyl-2-oxobutanoic acid + Ammonia + NADH + H+ (R01434, EC 1.4.1.9). Catalysed by leucine dehydrogenase: Bcell_1731.
  L-Isoleucine <=> (S)-3-Methyl-2-oxopentanoic acid. L-Isoleucine + NAD+ + H2O <=> (S)-3-Methyl-2-oxopentanoic acid + Ammonia + NADH + H+ (R02196, EC 1.4.1.9). Catalysed by leucine dehydrogenase: Bcell_1731.
  2-Oxoglutarate <=> Succinyl-CoA. 2 Reduced ferredoxin + Succinyl-CoA + CO2 + 2 H+ <=> 2 Oxidized ferredoxin + 2-Oxoglutarate + CoA (R01197, EC 1.2.7.11, 1.2.7.3). Catalysed by 2-oxoglutarate/2-oxoacid ferredoxin oxidoreductase subunit alpha: Bcell_0769, Bcell_2425; 2-oxoglutarate/2-oxoacid ferredoxin oxidoreductase subunit beta: Bcell_0770, Bcell_2424.
  2-Oxoglutarate <=> Succinyl-CoA. 2-Oxoglutarate + CoA + NAD+ <=> Succinyl-CoA + CO2 + NADH + H+ (R08549, EC 1.2.1.105). Catalysed by 2-oxoglutarate dehydrogenase E1 component: Bcell_1958; dihydrolipoyl dehydrogenase: Bcell_1733, Bcell_2665, Bcell_3086; 2-oxoglutarate dehydrogenase E2 component (dihydrolipoamide succinyltransferase): Bcell_1959.
  L-Glutamate <=> 2-Oxoglutarate. 2 L-Glutamate + NADP+ <=> L-Glutamine + 2-Oxoglutarate + NADPH + H+ (R00114, EC 1.4.1.13). Catalysed by glutamate synthase (NADPH) large chain: Bcell_0985.
  L-Glutamate <=> L-Glutamyl 5-phosphate. ATP + L-Glutamate <=> ADP + L-Glutamyl 5-phosphate (R00239, EC 2.7.2.11). Catalysed by glutamate 5-kinase: Bcell_2006.
  L-Glutamate <=> N-Acetyl-L-glutamate. Acetyl-CoA + L-Glutamate <=> CoA + N-Acetyl-L-glutamate (R00259, EC 2.3.1.1). Catalysed by glutamate N-acetyltransferase / amino-acid N-acetyltransferase: Bcell_4204.
  N-Acetyl-L-glutamate <=> N-Acetyl-L-glutamate 5-phosphate. ATP + N-Acetyl-L-glutamate <=> ADP + N-Acetyl-L-glutamate 5-phosphate (R02649, EC 2.7.2.8). Catalysed by acetylglutamate kinase: Bcell_4203.
  L-Glutamate + L-Aspartate 4-semialdehyde <=> 2-Oxoglutarate + L-2,4-Diaminobutanoate (R06977, EC 2.6.1.76). Catalysed by diaminobutyrate-2-oxoglutarate transaminase: Bcell_1994.
  Uroporphyrinogen I <=> Coproporphyrinogen I. Uroporphyrinogen I <=> Coproporphyrinogen I + 4 CO2 (R04972, EC 4.1.1.37). Catalysed by uroporphyrinogen decarboxylase: Bcell_1479.
  Coproporphyrinogen III <=> Coproporphyrin III. Coproporphyrinogen III + 3 Oxygen <=> Coproporphyrin III + 3 Hydrogen peroxide (R04178, EC 1.3.3.15). Catalysed by protoporphyrinogen/coproporphyrinogen III oxidase: Bcell_1481.
  Heme <=> Heme O. Heme + H2O + trans,trans-Farnesyl diphosphate <=> Heme O + Diphosphate (R07411, EC 2.5.1.141). Catalysed by heme o synthase: Bcell_2315, Bcell_2641.
  Heme O <=> Heme A. Heme O + H2O + 2 Acceptor <=> Heme A + 2 Reduced acceptor (R07412, EC 1.17.99.9). Catalysed by heme a synthase: Bcell_2642.
  Heme <=> 5-Oxo-delta-bilirubin. Heme + 5 Reduced acceptor + 4 Oxygen <=> 5-Oxo-delta-bilirubin + Fe2+ + Formaldehyde + 5 Acceptor + 4 H2O (R10468, EC 1.14.99.48). Catalysed by heme oxygenase (staphylobilin-producing): Bcell_0394, Bcell_1360.
  3-Phospho-D-glycerate <=> 3-Phospho-D-glyceroyl phosphate. ATP + 3-Phospho-D-glycerate <=> ADP + 3-Phospho-D-glyceroyl phosphate (R01512, EC 2.7.2.3). Catalysed by phosphoglycerate kinase: Bcell_3519.
  3-Phospho-D-glycerate <=> 3-Phosphonooxypyruvate. 3-Phospho-D-glycerate + NAD+ <=> 3-Phosphonooxypyruvate + NADH + H+ (R01513, EC 1.1.1.95). Catalysed by D-3-phosphoglycerate dehydrogenase / 2-oxoglutarate reductase: Bcell_2366.
  L-Serine <=> Pyruvate. L-Serine <=> Pyruvate + Ammonia (R00220, EC 4.3.1.17, 4.3.1.19). Catalysed by L-serine dehydratase: Bcell_2540, Bcell_2541; threonine dehydratase: Bcell_2038.
  L-Serine <=> O-Phospho-L-serine. O-Phospho-L-serine + H2O <=> L-Serine + Orthophosphate (R00582, EC 3.1.3.3). Catalysed by phosphoserine phosphatase: Bcell_2243.
  O-Phospho-L-serine <=> 3-Phosphonooxypyruvate. O-Phospho-L-serine + 2-Oxoglutarate <=> 3-Phosphonooxypyruvate + L-Glutamate (R04173, EC 2.6.1.52). Catalysed by phosphoserine aminotransferase: Bcell_1470.
  L-Cystathionine <=> L-Homocysteine. L-Cystathionine + H2O <=> L-Homocysteine + Ammonia + Pyruvate (R01286, EC 4.4.1.13). Catalysed by cysteine-S-conjugate beta-lyase: Bcell_3346.
  L-Homocysteine <=> L-Methionine. 5-Methyltetrahydrofolate + L-Homocysteine <=> Tetrahydrofolate + L-Methionine (R00946, EC 2.1.1.13). Catalysed by 5-methyltetrahydrofolate--homocysteine methyltransferase: Bcell_3344; methionine synthase / methylenetetrahydrofolate reductase (NADH): Bcell_3345.
  2-(2'-Methylthio)ethylmalic acid <=> 3-(2'-Methylthio)ethylmalic acid (R08620, EC 4.2.1.170). Catalysed by 3-isopropylmalate/(R)-2-methylmalate dehydratase large subunit: Bcell_1392.
  2-Oxo-5-methylthiopentanoic acid <=> Homomethionine. 2-Oxo-5-methylthiopentanoic acid + L-Amino acid <=> Homomethionine + 2-Oxo acid (R08622, EC 2.6.1.-). Catalysed by branched-chain amino acid aminotransferase: Bcell_1399, Bcell_2008.
  L-Homocysteine <=> L-Methionine. 5-Methyltetrahydropteroyltri-L-glutamate + L-Homocysteine <=> Tetrahydropteroyltri-L-glutamate + L-Methionine (R04405, EC 2.1.1.14). Catalysed by 5-methyltetrahydropteroyltriglutamate--homocysteine methyltransferase: Bcell_0590.
  D-Glycerate <=> 2-Phospho-D-glycerate. D-Glycerate + ATP <=> 2-Phospho-D-glycerate + ADP (R08572, EC 2.7.1.165). Catalysed by glycerate 2-kinase: Bcell_1350.
  2-Phospho-D-glycerate <=> Phosphoenolpyruvate. 2-Phospho-D-glycerate <=> Phosphoenolpyruvate + H2O (R00658, EC 4.2.1.11). Catalysed by enolase 1/2/3: Bcell_3516.
  2-Phospho-D-glycerate <=> 3-Phospho-D-glycerate (R01518, EC 5.4.2.11, 5.4.2.12). Catalysed by 2,3-bisphosphoglycerate-dependent phosphoglycerate mutase: Bcell_0229; 2,3-bisphosphoglycerate-independent phosphoglycerate mutase: Bcell_3517.
  Ammonia <=> L-Glutamine. L-Glutamine + H2O <=> L-Glutamate + Ammonia (R00256, EC 3.5.1.2, 6.3.5.5). Catalysed by carbamoyl-phosphate synthase large subunit: Bcell_2567, Bcell_3608, Bcell_4200; carbamoyl-phosphate synthase small subunit: Bcell_2568, Bcell_4201; phosphoribosylformylglycinamidine synthase subunit PurQ / glutaminase: Bcell_0418.
  L-Proline <=> (S)-1-Pyrroline-5-carboxylate. L-Proline + NAD+ <=> (S)-1-Pyrroline-5-carboxylate + NADH + H+ (R01248, EC 1.5.1.2). Catalysed by pyrroline-5-carboxylate reductase: Bcell_1765, Bcell_3311.
  L-Proline <=> (S)-1-Pyrroline-5-carboxylate. L-Proline + NADP+ <=> (S)-1-Pyrroline-5-carboxylate + NADPH + H+ (R01251, EC 1.5.1.2). Catalysed by pyrroline-5-carboxylate reductase: Bcell_1765, Bcell_3311.
  ATP + Glycerol <=> ADP + sn-Glycerol 3-phosphate (R00847, EC 2.7.1.30). Catalysed by glycerol kinase: Bcell_1385.
  Links D-Glyceraldehyde and D-Glycerate. D-Glyceraldehyde + NAD+ + H2O <=> D-Glycerate + NADH + H+ (R01752, EC 1.2.1.3). Catalysed by aldehyde dehydrogenase (NAD+): Bcell_0784.
  CDP-diacylglycerol <=> Phosphatidylserine. CDP-diacylglycerol + L-Serine <=> CMP + Phosphatidylserine (R01800, EC 2.7.8.8). Catalysed by CDP-diacylglycerol---serine O-phosphatidyltransferase: Bcell_0861, Bcell_1556.
  Phosphatidylserine <=> Phosphatidylethanolamine. Phosphatidylserine <=> Phosphatidylethanolamine + CO2 (R02055, EC 4.1.1.65). Catalysed by phosphatidylserine decarboxylase: Bcell_1557.
